# Biosynthesis of secondary metabolites - Anguilla rostrata (American eel) (part 2 of 2)
KEGG pathway arot01110
Organism: Anguilla rostrata (American eel) (Eukaryotes > Animals > Fishes > other Teleostei)
Derived from the reference map by orthology, which does not show that the pathway is active here.

[Further reactions]
Phosphatidylethanolamine <=> Phosphatidate. Phosphatidylethanolamine + H2O <=> Ethanolamine + Phosphatidate (R02051, EC 3.1.4.4). Catalysed by phospholipase D1/2: si:ch211-168k14.2 (135249726), 135251473, 135253393, pld1a (135256705), pld2 (135263360); phospholipase D3/4: pld3 (135235758), 135250143.
Phosphatidate <=> CDP-diacylglycerol. CTP + Phosphatidate <=> Diphosphate + CDP-diacylglycerol (R01799, EC 2.7.7.41). Catalysed by phosphatidate cytidylyltransferase: cds1 (135233287), 135239473, cds2 (135264856).
Phosphatidylcholine <=> Phosphatidate. Phosphatidylcholine + H2O <=> Phosphatidate + Choline (R01310, EC 3.1.4.4). Catalysed by phospholipase D1/2: si:ch211-168k14.2, 135251473, 135253393, pld1a, pld2; phospholipase D3/4: pld3, 135250143.
Phosphatidate <=> 1-Acyl-sn-glycerol 3-phosphate. Phosphatidate + CoA <=> 1-Acyl-sn-glycerol 3-phosphate + Acyl-CoA (R02241, EC 2.3.1.51). Catalysed by lysophosphatidate acyltransferase: 135233755, agpat2 (135239700); lysocardiolipin and lysophospholipid acyltransferase: lclat1 (135239410); lysophospholipid acyltransferase 1/2: 135252379, mboat2b (135257253), mboat1 (135257751); lysophosphatidic acid acyltransferase / lysophosphatidylinositol acyltransferase: agpat3 (135241128), agpat4 (135245313), 135250928; lysophosphatidiate acyltransferase: agpat5 (135249160).
1,2-Diacyl-sn-glycerol <=> Phosphatidate. ATP + 1,2-Diacyl-sn-glycerol <=> ADP + Phosphatidate (R02240, EC 2.7.1.107). Catalysed by diacylglycerol kinase (ATP): dgkab (135237836), dgkh (135240793), 135242604, dgkb (135262673).
Links Triacylglycerol and 1,2-Diacyl-sn-glycerol. Triacylglycerol + CoA <=> 1,2-Diacyl-sn-glycerol + Acyl-CoA (R02251, EC 2.3.1.20). Catalysed by diacylglycerol O-acyltransferase 2: 135236363, dgat2 (135264029), mogat3b (135264184).
Phosphatidylcholine <=> (9Z,12Z,15Z)-Octadecatrienoic acid. Phosphatidylcholine + H2O <=> 1-Acyl-sn-glycero-3-phosphocholine + (9Z,12Z,15Z)-Octadecatrienoic acid (R07859, EC 3.1.1.4). Catalysed by secretory phospholipase A2: 135264992; phospholipase B1, membrane-associated: 135239634, si:dkey-177p2.18 (135249531), 135257224; cytosolic phospholipase A2: 135238601, pla2g4ab (135253170), pla2g4aa (135256627); calcium-independent phospholipase A2: pla2g6 (135248818); HRAS-like suppressor 3: 135250149.
Phosphatidylcholine <=> (9Z,12Z,15Z)-Octadecatrienoic acid. Phosphatidylcholine + H2O <=> 2-Acyl-sn-glycero-3-phosphocholine + (9Z,12Z,15Z)-Octadecatrienoic acid (R07860, EC 3.1.1.32). Catalysed by HRAS-like suppressor 3: 135250149.
Phosphatidylethanolamine <=> 1,2-Diacyl-sn-glycerol. Phosphatidylethanolamine + H2O <=> 1,2-Diacyl-sn-glycerol + Ethanolamine phosphate (R02052, EC 3.1.4.62). Catalysed by sphingomyelin synthase / ceramide phosphoethanolamine synthase / phosphatidylethanolamine phospholipase C: 135245001, sgms1b (135246435), sgms2a (135254745), 135260091.
Phosphatidylethanolamine <=> Phosphatidyl-N-methylethanolamine. S-Adenosyl-L-methionine + Phosphatidylethanolamine <=> S-Adenosyl-L-homocysteine + Phosphatidyl-N-methylethanolamine (R02056, EC 2.1.1.17). Catalysed by phosphatidylethanolamine/phosphatidyl-N-methylethanolamine N-methyltransferase: pemt (135249098).
Phosphatidyl-N-methylethanolamine <=> Phosphatidyl-N-dimethylethanolamine. S-Adenosyl-L-methionine + Phosphatidyl-N-methylethanolamine <=> S-Adenosyl-L-homocysteine + Phosphatidyl-N-dimethylethanolamine (R03424, EC 2.1.1.71). Catalysed by phosphatidylethanolamine/phosphatidyl-N-methylethanolamine N-methyltransferase: pemt.
Phosphatidyl-N-dimethylethanolamine <=> Phosphatidylcholine. S-Adenosyl-L-methionine + Phosphatidyl-N-dimethylethanolamine <=> S-Adenosyl-L-homocysteine + Phosphatidylcholine (R01320, EC 2.1.1.71). Catalysed by phosphatidylethanolamine/phosphatidyl-N-methylethanolamine N-methyltransferase: pemt.
Phosphatidylethanolamine <=> 1,2-Diacyl-sn-glycerol. CDP-ethanolamine + 1,2-Diacyl-sn-glycerol <=> CMP + Phosphatidylethanolamine (R02057, EC 2.7.8.1). Catalysed by ethanolaminephosphotransferase: selenoi (135257680), 135261120; choline/ethanolamine phosphotransferase: 135234874, cept1b (135238201).
Phosphatidylserine <=> Phosphatidylethanolamine. Phosphatidylethanolamine + L-Serine <=> Phosphatidylserine + Ethanolamine (R07376, EC 2.7.8.29). Catalysed by phosphatidylserine synthase 2: ptdss2 (135241941).
ADP <=> ATP. ATP + NDP <=> ADP + Nucleoside triphosphate (R00331, EC 2.7.4.6). Catalysed by adenylate/nucleoside-diphosphate kinase: ak9 (135257585).
L-Ornithine <=> L-Glutamate 5-semialdehyde. L-Ornithine + 2-Oxoglutarate <=> L-Glutamate 5-semialdehyde + L-Glutamate (R00667, EC 2.6.1.13). Catalysed by ornithine--oxo-acid transaminase: 135244524.
L-Glutamate 5-semialdehyde <=> L-Glutamyl 5-phosphate. L-Glutamate 5-semialdehyde + Orthophosphate + NADP+ <=> L-Glutamyl 5-phosphate + NADPH + H+ (R03313, EC 1.2.1.41). Catalysed by delta-1-pyrroline-5-carboxylate synthetase: aldh18a1.
N-Methylputrescine <=> 1-Methylpyrrolinium. N-Methylputrescine + Oxygen + H+ <=> 1-Methylpyrrolinium + Hydrogen peroxide + Ammonia (R04027, EC 1.4.3.21). Catalysed by primary-amine oxidase: aoc2.
S-Adenosylmethioninamine + Putrescine <=> Spermidine. S-Adenosylmethioninamine + Putrescine <=> 5'-Methylthioadenosine + Spermidine (R01920, EC 2.5.1.16). Catalysed by spermidine synthase: srm (135235387).
sn-Glycerol 3-phosphate <=> Glycerone phosphate. sn-Glycerol 3-phosphate + NAD+ <=> Glycerone phosphate + NADH + H+ (R00842, EC 1.1.1.8). Catalysed by glycerol-3-phosphate dehydrogenase (NAD+): gpd1a (135235155), 135238638, 135251756, gpd1l (135259435).
sn-Glycerol 3-phosphate <=> Glycerone phosphate. sn-Glycerol 3-phosphate + FAD <=> Glycerone phosphate + FADH2 (R00848, EC 1.1.5.3). Catalysed by glycerol-3-phosphate dehydrogenase: gpd2 (135250740).
sn-Glycerol 3-phosphate <=> 1-Acyl-sn-glycerol 3-phosphate. sn-Glycerol 3-phosphate + Acyl-CoA <=> 1-Acyl-sn-glycerol 3-phosphate + CoA (R00851, EC 2.3.1.15). Catalysed by glycerol-3-phosphate O-acyltransferase 1/2: gpam (135247581), gpat2 (135264890).
D-Ribulose 5-phosphate <=> D-Xylulose 5-phosphate (R01529, EC 5.1.3.1). Catalysed by ribulose-phosphate 3-epimerase: rpe (135250735).
4-Hydroxy-3-polyprenylbenzoate <=> 3,4-Dihydroxy-5-polyprenylbenzoate. 4-Hydroxy-3-polyprenylbenzoate + 2 Reduced [2Fe-2S] ferredoxin + Oxygen + 2 H+ <=> 3,4-Dihydroxy-5-polyprenylbenzoate + 2 Oxidized [2Fe-2S] ferredoxin + H2O (R08770, EC 1.14.15.45). Catalysed by 4-hydroxy-3-polyprenylbenzoate 5-hydroxylase / 2-methoxy-6-polyprenylphenol 4-hydroxylase: coq6 (135251367).
3,4-Dihydroxy-5-polyprenylbenzoate <=> 3-Methoxy-4-hydroxy-5-polyprenylbenzoate. 3,4-Dihydroxy-5-polyprenylbenzoate + S-Adenosyl-L-methionine <=> 3-Methoxy-4-hydroxy-5-polyprenylbenzoate + S-Adenosyl-L-homocysteine (R08771, EC 2.1.1.114). Catalysed by polyprenyldihydroxybenzoate methyltransferase / 3-demethylubiquinol 3-O-methyltransferase: coq3 (135258751).
3-Methoxy-4-hydroxy-5-polyprenylbenzoate <=> 2-Polyprenyl-6-methoxyphenol. 3-Methoxy-4-hydroxy-5-polyprenylbenzoate <=> 2-Polyprenyl-6-methoxyphenol + CO2 (R08772, EC 4.1.1.130). Catalysed by 4-hydroxy-3-methoxy-5-polyprenylbenzoate decarboxylase: coq4 (135240068).
2-Polyprenyl-6-methoxyphenol <=> 2-Polyprenyl-6-methoxy-1,4-benzoquinone. 2-Polyprenyl-6-methoxyphenol + Oxygen <=> 2-Polyprenyl-6-methoxy-1,4-benzoquinone + H2O (R08773, EC 1.14.13.-). Catalysed by 4-hydroxy-3-polyprenylbenzoate 5-hydroxylase / 2-methoxy-6-polyprenylphenol 4-hydroxylase: coq6.
2-Polyprenyl-6-methoxy-1,4-benzoquinone <=> 2-Polyprenyl-3-methyl-6-methoxy-1,4-benzoquinone. 2-Polyprenyl-6-methoxy-1,4-benzoquinone + S-Adenosyl-L-methionine <=> 2-Polyprenyl-3-methyl-6-methoxy-1,4-benzoquinone + S-Adenosyl-L-homocysteine (R08774). Catalysed by 2-methoxy-6-polyprenyl-1,4-benzoquinol methylase: coq5.
2-Polyprenyl-3-methyl-5-hydroxy-6-methoxy-1,4-benzoquinone <=> Ubiquinone. 2-Polyprenyl-3-methyl-5-hydroxy-6-methoxy-1,4-benzoquinone + S-Adenosyl-L-methionine <=> Ubiquinone + S-Adenosyl-L-homocysteine (R08781, EC 2.1.1.64). Catalysed by polyprenyldihydroxybenzoate methyltransferase / 3-demethylubiquinol 3-O-methyltransferase: coq3.
2-Polyprenyl-3-methyl-6-methoxy-1,4-benzoquinone <=> 2-Polyprenyl-3-methyl-5-hydroxy-6-methoxy-1,4-benzoquinone. 2-Polyprenyl-3-methyl-6-methoxy-1,4-benzoquinone + NADH + Oxygen <=> 2-Polyprenyl-3-methyl-5-hydroxy-6-methoxy-1,4-benzoquinone + NAD+ + H2O (R13408, EC 1.14.13.253). Catalysed by 3-demethoxyubiquinone 3-hydroxylase (NADH): coq7 (135243652).
D-Fructose 6-phosphate <=> D-Fructose 1,6-bisphosphate. ATP + D-Fructose 6-phosphate <=> ADP + D-Fructose 1,6-bisphosphate (R00756, EC 2.7.1.11). Catalysed by 6-phosphofructokinase 1: 135234464, 135241295.
D-Fructose 1,6-bisphosphate <=> Glycerone phosphate + D-Glyceraldehyde 3-phosphate (R01068, EC 4.1.2.13). Catalysed by fructose-bisphosphate aldolase, class I: 135236417, aldoaa (135244005), aldoab (135249221), 135255922, aldob (135259525), aldocb (135263398).
D-Glyceraldehyde 3-phosphate <=> Glycerone phosphate (R01015, EC 5.3.1.1). Catalysed by triosephosphate isomerase (TIM): tpi1b (135240800), 135261542.
D-Glyceraldehyde 3-phosphate <=> 3-Phospho-D-glyceroyl phosphate. D-Glyceraldehyde 3-phosphate + Orthophosphate + NAD+ <=> 3-Phospho-D-glyceroyl phosphate + NADH + H+ (R01061, EC 1.2.1.12). Catalysed by glyceraldehyde 3-phosphate dehydrogenase (phosphorylating): gapdh (135240644), 135261584; glyceraldehyde-3-phosphate dehydrogenase (phosphorylating), spermatogenic: gapdhs (135237850).
D-Glyceraldehyde 3-phosphate + D-Fructose 6-phosphate <=> D-Erythrose 4-phosphate + D-Xylulose 5-phosphate. D-Fructose 6-phosphate + D-Glyceraldehyde 3-phosphate <=> D-Erythrose 4-phosphate + D-Xylulose 5-phosphate (R01067, EC 2.2.1.1). Catalysed by transketolase: tkta (135234105), 135234805, tktb (135237110).
D-Glyceraldehyde 3-phosphate + Sedoheptulose 7-phosphate <=> D-Xylulose 5-phosphate + D-Ribose 5-phosphate. Sedoheptulose 7-phosphate + D-Glyceraldehyde 3-phosphate <=> D-Ribose 5-phosphate + D-Xylulose 5-phosphate (R01641, EC 2.2.1.1). Catalysed by transketolase: tkta, 135234805, tktb.
D-Ribose 5-phosphate <=> 5-Phospho-alpha-D-ribose 1-diphosphate. ATP + D-Ribose 5-phosphate <=> AMP + 5-Phospho-alpha-D-ribose 1-diphosphate (R01049, EC 2.7.6.1). Catalysed by ribose-phosphate pyrophosphokinase: 135240661, prps1b (135251143), prps1a (135262885).
D-Ribose 5-phosphate <=> D-Ribulose 5-phosphate (R01056, EC 5.3.1.6). Catalysed by ribose 5-phosphate isomerase A: rpia (135254506).
D-Glyceraldehyde 3-phosphate + Sedoheptulose 7-phosphate <=> D-Erythrose 4-phosphate + D-Fructose 6-phosphate. Sedoheptulose 7-phosphate + D-Glyceraldehyde 3-phosphate <=> D-Erythrose 4-phosphate + D-Fructose 6-phosphate (R08575, EC 2.2.1.2). Catalysed by transaldolase: taldo1 (135255122).
L-2-Aminoadipate <=> 2-Oxoadipate. L-2-Aminoadipate + 2-Oxoglutarate <=> 2-Oxoadipate + L-Glutamate (R01939, EC 2.6.1.39). Catalysed by kynurenine/2-aminoadipate aminotransferase: aadat (135259363).
2-Oxoadipate <=> Glutaryl-CoA. 2-Oxoadipate + CoA + NAD+ <=> Glutaryl-CoA + CO2 + NADH + H+ (R01933, EC 1.2.1.-). Catalysed by dihydrolipoyl dehydrogenase: dldh; 2-oxoglutarate dehydrogenase E2 component (dihydrolipoamide succinyltransferase): dlst, 135257085; 2-oxoadipate dehydrogenase E1 component: dhtkd1 (135258893).
Glutaryl-CoA <=> Crotonoyl-CoA. Glutaryl-CoA + Electron-transferring flavoprotein <=> Crotonoyl-CoA + Reduced electron-transferring flavoprotein + CO2 (R02488, EC 1.3.8.6). Catalysed by glutaryl-CoA dehydrogenase: gcdhb (135242830), gcdha (135248954).
L-2-Aminoadipate 6-semialdehyde <=> N6-(L-1,3-Dicarboxypropyl)-L-lysine. N6-(L-1,3-Dicarboxypropyl)-L-lysine + NAD+ + H2O <=> L-Glutamate + L-2-Aminoadipate 6-semialdehyde + NADH + H+ (R02313, EC 1.5.1.9). Catalysed by alpha-aminoadipic semialdehyde synthase: aass (135258981).
N6-(L-1,3-Dicarboxypropyl)-L-lysine <=> L-Lysine. N6-(L-1,3-Dicarboxypropyl)-L-lysine + NADP+ + H2O <=> L-Lysine + 2-Oxoglutarate + NADPH + H+ (R00716, EC 1.5.1.8). Catalysed by alpha-aminoadipic semialdehyde synthase: aass.
L-2-Aminoadipate <=> L-2-Aminoadipate 6-semialdehyde. L-2-Aminoadipate 6-semialdehyde + NAD+ + H2O <=> L-2-Aminoadipate + NADH + H+ (R03102, EC 1.2.1.31). Catalysed by aldehyde dehydrogenase family 7 member A1: aldh7a1.
L-2-Aminoadipate <=> L-2-Aminoadipate 6-semialdehyde. L-2-Aminoadipate 6-semialdehyde + NADP+ + H2O <=> L-2-Aminoadipate + NADPH + H+ (R03103, EC 1.2.1.31). Catalysed by aldehyde dehydrogenase family 7 member A1: aldh7a1.
Cephalosporin C <=> (7R)-7-(5-Carboxy-5-oxopentanoyl)aminocephalosporinate. Cephalosporin C + H2O + Oxygen <=> (7R)-7-(5-Carboxy-5-oxopentanoyl)aminocephalosporinate + Ammonia + Hydrogen peroxide (R07400, EC 1.4.3.3). Catalysed by D-amino-acid oxidase: 135264740.
S-Adenosyl-L-methionine <=> S-Adenosylmethioninamine. S-Adenosyl-L-methionine + H+ <=> S-Adenosylmethioninamine + CO2 (R00178, EC 4.1.1.50). Catalysed by S-adenosylmethionine decarboxylase: amd1 (135257366).
L-Arginine <=> Urea + L-Ornithine. L-Arginine + H2O <=> L-Ornithine + Urea (R00551, EC 3.5.3.1). Catalysed by arginase: arg2 (135243991), arg1 (135247326).
L-Arginine <=> L-Citrulline. 2 L-Arginine + 4 Oxygen + 3 NADPH + 3 H+ <=> 2 Nitric oxide + 2 L-Citrulline + 3 NADP+ + 4 H2O (R00557, EC 1.14.13.39). Catalysed by nitric-oxide synthase, brain: nos1 (135264797).
Propanoyl-CoA <=> (S)-Methylmalonyl-CoA. ATP + Propanoyl-CoA + HCO3- <=> ADP + Orthophosphate + (S)-Methylmalonyl-CoA (R01859, EC 6.4.1.3). Catalysed by propionyl-CoA carboxylase alpha subunit: pcca (135241434); propionyl-CoA carboxylase beta subunit: pccb (135256695).
Isocitrate <=> 2-Oxoglutarate. Isocitrate + NAD+ <=> 2-Oxoglutarate + CO2 + NADH + H+ (R00709, EC 1.1.1.41). Catalysed by isocitrate dehydrogenase (NAD+): idh3g (135234376), idh3b (135240059), idh3a (135241779), 135255152.
Isocitrate <=> Oxalosuccinate. Isocitrate + NADP+ <=> Oxalosuccinate + NADPH + H+ (R01899, EC 1.1.1.42). Catalysed by isocitrate dehydrogenase: 135241148, idh2 (135242685), idh1 (135251791).
Oxalosuccinate <=> 2-Oxoglutarate. Oxalosuccinate <=> 2-Oxoglutarate + CO2 (R00268, EC 1.1.1.42). Catalysed by isocitrate dehydrogenase: 135241148, idh2, idh1.
(S)-Malate <=> Fumarate. (S)-Malate <=> Fumarate + H2O (R01082, EC 4.2.1.2). Catalysed by fumarate hydratase, class II: fh (135247157).
D-Glucose 1-phosphate <=> alpha-D-Glucose 6-phosphate (R00959, EC 5.4.2.2). Catalysed by phosphoglucomutase: pgm1 (135253082), 135256565; phosphoglucomutase / phosphopentomutase: pgm2 (135254383).
alpha-D-Glucose 6-phosphate <=> beta-D-Glucose 6-phosphate (R02739, EC 5.3.1.9). Catalysed by glucose-6-phosphate isomerase: gpib (135241671), 135255235.
beta-D-Glucose 6-phosphate <=> D-Glucono-1,5-lactone 6-phosphate. beta-D-Glucose 6-phosphate + NADP+ <=> D-Glucono-1,5-lactone 6-phosphate + NADPH + H+ (R02736, EC 1.1.1.363, 1.1.1.49). Catalysed by glucose-6-phosphate 1-dehydrogenase: 135237527; hexose-6-phosphate dehydrogenase: h6pd (135237448).
D-Glucono-1,5-lactone 6-phosphate <=> 6-Phospho-D-gluconate. D-Glucono-1,5-lactone 6-phosphate + H2O <=> 6-Phospho-D-gluconate (R02035, EC 3.1.1.31). Catalysed by 6-phosphogluconolactonase: pgls (135243046); hexose-6-phosphate dehydrogenase: h6pd.
6-Phospho-D-gluconate <=> D-Ribulose 5-phosphate. 6-Phospho-D-gluconate + NADP+ <=> D-Ribulose 5-phosphate + CO2 + NADPH + H+ (R01528, EC 1.1.1.44). Catalysed by 6-phosphogluconate dehydrogenase: pgd (135235374).
6-Phospho-D-gluconate <=> D-Ribulose 5-phosphate. 6-Phospho-D-gluconate + NAD+ <=> D-Ribulose 5-phosphate + CO2 + NADH + H+ (R10221, EC 1.1.1.343). Catalysed by 6-phosphogluconate dehydrogenase: pgd.
beta-D-Glucose 6-phosphate <=> D-Glucono-1,5-lactone 6-phosphate. beta-D-Glucose 6-phosphate + NAD+ <=> D-Glucono-1,5-lactone 6-phosphate + NADH + H+ (R10907, EC 1.1.1.363). Catalysed by glucose-6-phosphate 1-dehydrogenase: 135237527.
alpha-D-Glucose 6-phosphate <=> beta-D-Fructose 6-phosphate (R02740, EC 5.3.1.9). Catalysed by glucose-6-phosphate isomerase: gpib, 135255235.
alpha-D-Glucose 6-phosphate <=> D-Fructose 6-phosphate (R13199, EC 5.3.1.9). Catalysed by glucose-6-phosphate isomerase: gpib, 135255235.
D-Glucose 1-phosphate <=> D-Glucose 6-phosphate (R08639, EC 5.4.2.2). Catalysed by phosphoglucomutase: pgm1, 135256565.
D-Glucose 6-phosphate <=> D-Glucose. ATP + D-Glucose <=> ADP + D-Glucose 6-phosphate (R00299, EC 2.7.1.1, 2.7.1.2). Catalysed by hexokinase: hk2 (135264875); glucokinase: 135238951, gck (135264879).
D-Glucono-1,5-lactone <=> D-Gluconic acid. D-Glucono-1,5-lactone + H2O <=> D-Gluconic acid (R01519, EC 3.1.1.17). Catalysed by gluconolactonase: rgn (135240368).
D-Gluconic acid <=> 6-Phospho-D-gluconate. ATP + D-Gluconic acid <=> ADP + 6-Phospho-D-gluconate (R01737, EC 2.7.1.12). Catalysed by gluconokinase: 135233487.
D-Glucose 6-phosphate <=> D-Glucose. D-Glucose 6-phosphate + H2O <=> D-Glucose + Orthophosphate (R00303, EC 3.1.3.9). Catalysed by glucose-6-phosphatase: g6pc1a.2 (135247808), 135247809, 135247810, g6pc3 (135247832).
D-Glucose 6-phosphate <=> D-Fructose 6-phosphate (R00771, EC 5.3.1.9). Catalysed by glucose-6-phosphate isomerase: gpib, 135255235.
D-Glucose 6-phosphate <=> 1D-myo-Inositol 3-phosphate (R07324, EC 5.5.1.4). Catalysed by myo-inositol-1-phosphate synthase: 135252355.
1D-myo-Inositol 3-phosphate <=> myo-Inositol. 1D-myo-Inositol 3-phosphate + H2O <=> myo-Inositol + Orthophosphate (R01187, EC 3.1.3.25). Catalysed by myo-inositol-1(or 4)-monophosphatase: 135252665, 135260708.
Starch <=> D-Glucose 1-phosphate. Starch + Orthophosphate <=> Amylose + D-Glucose 1-phosphate (R02111, EC 2.4.1.1). Catalysed by glycogen phosphorylase: pygl (135247507); glycogen debranching enzyme: 135253192, agla (135256638).
Starch <=> Maltose + Dextrin. Starch <=> Dextrin + Maltose (R02112, EC 3.2.1.1). Catalysed by alpha-amylase: 135253226, amy2a (135256670).
Maltodextrin <=> Maltose. Maltodextrin + H2O <=> Maltose (R11262, EC 3.2.1.1). Catalysed by alpha-amylase: 135253226, amy2a.
alpha,alpha-Trehalose <=> D-Glucose. alpha,alpha-Trehalose + H2O <=> 2 D-Glucose (R00010, EC 3.2.1.28). Catalysed by alpha,alpha-trehalase: treh (135236486).
Succinate <=> Succinyl-CoA. GTP + Succinate + CoA <=> GDP + Orthophosphate + Succinyl-CoA (R00432, EC 6.2.1.4). Catalysed by succinyl-CoA synthetase alpha subunit: suclg1 (135254708).
Succinate <=> Succinyl-CoA. ITP + Succinate + CoA <=> IDP + Orthophosphate + Succinyl-CoA (R00727, EC 6.2.1.4). Catalysed by succinyl-CoA synthetase alpha subunit: suclg1.
Succinate <=> Fumarate. Quinone + Succinate <=> Hydroquinone + Fumarate (R02164, EC 1.3.5.1). Catalysed by succinate dehydrogenase (ubiquinone) flavoprotein subunit: sdha (135261509); succinate dehydrogenase (ubiquinone) iron-sulfur subunit: sdhb (135237483); succinate dehydrogenase (ubiquinone) cytochrome b560 subunit: sdhc (135260646); succinate dehydrogenase (ubiquinone) membrane anchor subunit: 135236957.
L-Threonine <=> Glycine. L-Threonine <=> Glycine + Acetaldehyde (R00751, EC 4.1.2.48). Catalysed by threonine aldolase: tha1 (135243302).
L-Threonine <=> 2-Oxobutanoate. L-Threonine <=> 2-Oxobutanoate + Ammonia (R00996, EC 4.3.1.19). Catalysed by threonine dehydratase: 135244821; L-serine/L-threonine ammonia-lyase: sdsl, 135264611.
Fe-coproporphyrin III <=> Coproporphyrin III. Fe-coproporphyrin III + 2 H+ <=> Coproporphyrin III + Fe2+ (R11329, EC 4.99.1.9). Catalysed by protoporphyrin/coproporphyrin ferrochelatase: fech.
Aminofructose 6-phosphate <=> Iminoerythrose 4-phosphate. Aminofructose 6-phosphate + D-Ribose 5-phosphate <=> Iminoerythrose 4-phosphate + Sedoheptulose 7-phosphate (R06590, EC 2.2.1.1). Catalysed by transketolase: tkta, 135234805, tktb.
Cadaverine <=> 5-Aminopentanal. Cadaverine + H2O + Oxygen <=> 5-Aminopentanal + Ammonia + Hydrogen peroxide (R06740, EC 1.4.3.21). Catalysed by primary-amine oxidase: aoc2.
AMP <=> ADP. ADP + H2O <=> AMP + Orthophosphate (R00122, EC 3.6.1.5). Catalysed by apyrase: entpd8, entpd3, entpd1.
AMP <=> ADP. ATP + AMP <=> 2 ADP (R00127, EC 2.7.4.3). Catalysed by adenylate kinase: 135265190; adenylate kinase: ak6 (135233169); adenylate/nucleoside-diphosphate kinase: ak9.
AMP <=> IMP. AMP + H2O <=> IMP + Ammonia (R00181, EC 3.5.4.6). Catalysed by AMP deaminase: ampd2b (135234910), ampd1 (135235299), 135237926, ampd3a (135255555).
IMP <=> 1-(5'-Phosphoribosyl)-5-formamido-4-imidazolecarboxamide. IMP + H2O <=> 1-(5'-Phosphoribosyl)-5-formamido-4-imidazolecarboxamide (R01127, EC 3.5.4.10). Catalysed by phosphoribosylaminoimidazolecarboxamide formyltransferase / IMP cyclohydrolase: atic (135251719).
IMP <=> Xanthosine 5'-phosphate. IMP + NAD+ + H2O <=> Xanthosine 5'-phosphate + NADH + H+ (R01130, EC 1.1.1.205). Catalysed by IMP dehydrogenase: impdh2 (135234152), impdh1a (135246108).
Xanthosine 5'-phosphate <=> Xanthine. Xanthosine 5'-phosphate + Diphosphate <=> Xanthine + 5-Phospho-alpha-D-ribose 1-diphosphate (R02142, EC 2.4.2.8). Catalysed by hypoxanthine phosphoribosyltransferase: hprt1l (135241606), hprt1 (135250199), 135263046.
Xanthosine 5'-phosphate <=> Xanthosine. Xanthosine 5'-phosphate + H2O <=> Xanthosine + Orthophosphate (R02719, EC 3.1.3.5). Catalysed by 5'-nucleotidase: 135236715, nt5c2a (135244392), 135264526; 5'-nucleotidase: 135253845, nt5e (135257304).
Xanthosine <=> Xanthine. Xanthosine + Orthophosphate <=> Xanthine + alpha-D-Ribose 1-phosphate (R02297, EC 2.4.2.1). Catalysed by purine-nucleoside phosphorylase: pnp4a (135238027), pnp6 (135255788), pnp4b (135256847), 135260628.
AMP <=> ADP. Nucleoside triphosphate + AMP <=> NDP + ADP (R00333, EC 2.7.4.10). Catalysed by nucleoside-triphosphate--adenylate kinase: ak3 (135239953).
L-Asparagine <=> L-Aspartate. L-Asparagine + H2O <=> L-Aspartate + Ammonia (R00485, EC 3.5.1.1). Catalysed by L-asparaginase / beta-aspartyl-peptidase: si:dkey-103j14.5 (135244683), asrgl1 (135244709).
Sulfate <=> Adenylyl sulfate. ATP + Sulfate <=> Diphosphate + Adenylyl sulfate (R00529, EC 2.7.7.4). Catalysed by 3'-phosphoadenosine 5'-phosphosulfate synthase: papss2b (135246348), papss1 (135254742).
L-Asparagine <=> L-Aspartate. ATP + L-Aspartate + L-Glutamine + H2O <=> AMP + Diphosphate + L-Asparagine + L-Glutamate (R00578, EC 6.3.5.4). Catalysed by asparagine synthase (glutamine-hydrolysing): asns (135262282).
N-Acetylornithine <=> L-Ornithine. N-Acetylornithine + H2O <=> Acetate + L-Ornithine (R00669, EC 3.5.1.14). Catalysed by aminoacylase: 135238211.
(S)-Lactate <=> Pyruvate. (S)-Lactate + NAD+ <=> Pyruvate + NADH + H+ (R00703, EC 1.1.1.27). Catalysed by L-lactate dehydrogenase: 135255659, ldhba (135259162).
Ethanol <=> Acetaldehyde. Ethanol + NADP+ <=> Acetaldehyde + NADPH + H+ (R00746, EC 1.1.1.2). Catalysed by alcohol dehydrogenase (NADP+): akr1a1a (135233316), akr1a1b (135253840).
5-Phosphoribosylamine <=> 5-Phospho-alpha-D-ribose 1-diphosphate. 5-Phosphoribosylamine + Diphosphate + L-Glutamate <=> L-Glutamine + 5-Phospho-alpha-D-ribose 1-diphosphate + H2O (R01072, EC 2.4.2.14). Catalysed by amidophosphoribosyltransferase: ppat (135254061).
L-Leucine <=> 4-Methyl-2-oxopentanoate. L-Leucine + 2-Oxoglutarate <=> 4-Methyl-2-oxopentanoate + L-Glutamate (R01090, EC 2.6.1.42). Catalysed by branched-chain amino acid aminotransferase: bcat2, 135248019, bcat1.
Butanoyl-CoA <=> Crotonoyl-CoA. Butanoyl-CoA + FAD <=> FADH2 + Crotonoyl-CoA (R01175, EC 1.3.3.6, 1.3.8.1, 1.3.8.7). Catalysed by acyl-CoA oxidase: acox1, acox3; butyryl-CoA dehydrogenase: acads (135239144); acyl-CoA dehydrogenase: acadm (135258341); short-chain 2-methylacyl-CoA dehydrogenase: acadsb (135247344).
alpha-D-Glucose <=> beta-D-Glucose (R01602, EC 5.1.3.3). Catalysed by aldose 1-epimerase: galm (135244579).
beta-D-Glucose <=> beta-D-Glucose 6-phosphate. ATP + beta-D-Glucose <=> ADP + beta-D-Glucose 6-phosphate (R01600, EC 2.7.1.1, 2.7.1.2). Catalysed by hexokinase: hk2; glucokinase: 135238951, gck.
beta-D-Glucose <=> beta-D-Glucose 6-phosphate. beta-D-Glucose + ADP <=> beta-D-Glucose 6-phosphate + AMP (R09086, EC 2.7.1.147). Catalysed by ADP-dependent glucokinase: adpgk (135242314), adpgk2 (135253216).
alpha-D-Glucose <=> alpha-D-Glucose 6-phosphate. ATP + alpha-D-Glucose <=> ADP + alpha-D-Glucose 6-phosphate (R01786, EC 2.7.1.1, 2.7.1.2). Catalysed by hexokinase: hk2; glucokinase: 135238951, gck.
(S)-3-Hydroxybutanoyl-CoA <=> Acetoacetyl-CoA. (S)-3-Hydroxybutanoyl-CoA + NAD+ <=> Acetoacetyl-CoA + NADH + H+ (R01975, EC 1.1.1.35). Catalysed by 3-hydroxyacyl-CoA dehydrogenase: hadh (135254746); enoyl-CoA hydratase / 3-hydroxyacyl-CoA dehydrogenase / 3,2-trans-enoyl-CoA isomerase: ehhadh (135250804).
2-Hexaprenyl-3-methyl-5-hydroxy-6-methoxy-1,4-benzoquinone <=> Ubiquinone-6. 2-Hexaprenyl-3-methyl-5-hydroxy-6-methoxy-1,4-benzoquinone + S-Adenosyl-L-methionine <=> Ubiquinone-6 + S-Adenosyl-L-homocysteine (R02175, EC 2.1.1.64). Catalysed by polyprenyldihydroxybenzoate methyltransferase / 3-demethylubiquinol 3-O-methyltransferase: coq3.
Bilirubin <=> Bilirubin beta-diglucuronide. 2 UDP-glucuronate + Bilirubin <=> 2 UDP + Bilirubin beta-diglucuronide (R02389, EC 2.4.1.17). Catalysed by glucuronosyltransferase: 135241961, 135241963.
Bilirubin beta-diglucuronide <=> D-Urobilinogen. Bilirubin beta-diglucuronide + 2 H2O + 3 Reduced acceptor <=> D-Urobilinogen + 2 D-Glucuronate + 3 Acceptor (R04979, EC 3.2.1.31). Catalysed by beta-glucuronidase: gusb (135263820).
Bilirubin <=> Biliverdin. Bilirubin + NAD+ <=> Biliverdin + NADH + H+ (R02391, EC 1.3.1.24). Catalysed by biliverdin reductase: blvra (135260668); biliverdin reductase / flavin reductase: blvrb (135236095).
Bilirubin <=> Biliverdin. Bilirubin + NADP+ <=> Biliverdin + NADPH + H+ (R02393, EC 1.3.1.24). Catalysed by biliverdin reductase: blvra; biliverdin reductase / flavin reductase: blvrb.
Prunasin <=> Mandelonitrile. Prunasin + H2O <=> Mandelonitrile + D-Glucose (R02558, EC 3.2.1.21). Catalysed by beta-glucosidase: gba3.
Long-chain acyl-CoA <=> Long-chain fatty acid. Long-chain acyl-CoA + H2O <=> Long-chain fatty acid + CoA (R09450, EC 3.1.2.2). Catalysed by acyl-coenzyme A thioesterase 1/2/4: 135246141, acot20 (135257174); acyl-coenzyme A thioesterase THEM4: them4 (135264640); acyl-coenzyme A thioesterase 7: acot7 (135233890).
Long-chain acyl-CoA <=> Long-chain alcohol. Long-chain acyl-CoA + 2 NADPH + 2 H+ <=> Long-chain alcohol + 2 NADP+ + CoA (R10104, EC 1.2.1.84). Catalysed by alcohol-forming fatty acyl-CoA reductase: far1 (135241653), si:dkey-97m3.1 (135259778).
Prunasin <=> Amygdalin. Prunasin + D-Glucose <=> Amygdalin + H2O (R02985, EC 3.2.1.21). Catalysed by beta-glucosidase: gba3.
(S)-3-Hydroxybutanoyl-CoA <=> Crotonoyl-CoA. (S)-3-Hydroxybutanoyl-CoA <=> Crotonoyl-CoA + H2O (R03026, EC 4.2.1.17). Catalysed by enoyl-CoA hydratase: echs1 (135244410); enoyl-CoA hydratase / 3-hydroxyacyl-CoA dehydrogenase / 3,2-trans-enoyl-CoA isomerase: ehhadh; enoyl-CoA hydratase / long-chain 3-hydroxyacyl-CoA dehydrogenase: hadhaa (135257778).
(S)-2-Methylbutanoyl-CoA <=> 2-Methylbut-2-enoyl-CoA. (S)-2-Methylbutanoyl-CoA + Acceptor <=> 2-Methylbut-2-enoyl-CoA + Reduced acceptor (R03172, EC 1.3.8.1, 1.3.8.5, 1.3.8.7). Catalysed by butyryl-CoA dehydrogenase: acads; acyl-CoA dehydrogenase: acadm; short-chain 2-methylacyl-CoA dehydrogenase: acadsb.
Links (S)-2-Methylbutanoyl-CoA and CoA. (S)-2-Methylbutanoyl-CoA + Enzyme N6-(dihydrolipoyl)lysine <=> CoA + [Dihydrolipoyllysine-residue (2-methylpropanoyl)transferase] S-(2-methylbutanoyl)dihydrolipoyllysine (R03174, EC 2.3.1.168). Catalysed by 2-oxoisovalerate dehydrogenase E2 component (dihydrolipoyl transacylase): dbt (135253684).
Lathosterol <=> 5alpha-Cholest-8-en-3beta-ol (R03353, EC 5.3.3.5). Catalysed by cholestenol Delta-isomerase: ebp.
Calcidiol <=> Vitamin D3. Calcidiol + [Oxidized NADPH---hemoprotein reductase] + H2O <=> Vitamin D3 + [Reduced NADPH---hemoprotein reductase] + Oxygen (R03611, EC 1.14.14.24). Catalysed by vitamin D 25-hydroxylase: cyp2r1 (135255609).
5-Phosphoribosylamine <=> 5'-Phosphoribosylglycinamide. ATP + 5-Phosphoribosylamine + Glycine <=> ADP + Orthophosphate + 5'-Phosphoribosylglycinamide (R04144, EC 6.3.4.13). Catalysed by phosphoribosylamine--glycine ligase / phosphoribosylglycinamide formyltransferase / phosphoribosylformylglycinamidine cyclo-ligase: gart (135241440).
5'-Phosphoribosylglycinamide <=> 5'-Phosphoribosyl-N-formylglycinamide. 10-Formyltetrahydrofolate + 5'-Phosphoribosylglycinamide <=> Tetrahydrofolate + 5'-Phosphoribosyl-N-formylglycinamide (R04325, EC 2.1.2.2). Catalysed by phosphoribosylamine--glycine ligase / phosphoribosylglycinamide formyltransferase / phosphoribosylformylglycinamidine cyclo-ligase: gart.
5'-Phosphoribosyl-N-formylglycinamide <=> 2-(Formamido)-N1-(5'-phosphoribosyl)acetamidine. ATP + 5'-Phosphoribosyl-N-formylglycinamide + L-Glutamine + H2O <=> ADP + Orthophosphate + 2-(Formamido)-N1-(5'-phosphoribosyl)acetamidine + L-Glutamate (R04463, EC 6.3.5.3). Catalysed by phosphoribosylformylglycinamidine synthase: pfas (135253819).
2-(Formamido)-N1-(5'-phosphoribosyl)acetamidine <=> Aminoimidazole ribotide. ATP + 2-(Formamido)-N1-(5'-phosphoribosyl)acetamidine <=> ADP + Orthophosphate + Aminoimidazole ribotide (R04208, EC 6.3.3.1). Catalysed by phosphoribosylamine--glycine ligase / phosphoribosylglycinamide formyltransferase / phosphoribosylformylglycinamidine cyclo-ligase: gart.
1-(5-Phospho-D-ribosyl)-5-amino-4-imidazolecarboxylate <=> Aminoimidazole ribotide. 1-(5-Phospho-D-ribosyl)-5-amino-4-imidazolecarboxylate <=> Aminoimidazole ribotide + CO2 (R04209, EC 4.1.1.21). Catalysed by phosphoribosylaminoimidazole carboxylase / phosphoribosylaminoimidazole-succinocarboxamide synthase: paics (135254059).
1-(5-Phospho-D-ribosyl)-5-amino-4-imidazolecarboxylate <=> 1-(5'-Phosphoribosyl)-5-amino-4-(N-succinocarboxamide)-imidazole. ATP + 1-(5-Phospho-D-ribosyl)-5-amino-4-imidazolecarboxylate + L-Aspartate <=> ADP + Orthophosphate + 1-(5'-Phosphoribosyl)-5-amino-4-(N-succinocarboxamide)-imidazole (R04591, EC 6.3.2.6). Catalysed by phosphoribosylaminoimidazole carboxylase / phosphoribosylaminoimidazole-succinocarboxamide synthase: paics.
1-(5'-Phosphoribosyl)-5-amino-4-(N-succinocarboxamide)-imidazole <=> 1-(5'-Phosphoribosyl)-5-amino-4-imidazolecarboxamide. 1-(5'-Phosphoribosyl)-5-amino-4-(N-succinocarboxamide)-imidazole <=> Fumarate + 1-(5'-Phosphoribosyl)-5-amino-4-imidazolecarboxamide (R04559, EC 4.3.2.2). Catalysed by adenylosuccinate lyase: adsl (135243355).
1-(5'-Phosphoribosyl)-5-amino-4-imidazolecarboxamide <=> 1-(5'-Phosphoribosyl)-5-formamido-4-imidazolecarboxamide. 10-Formyltetrahydrofolate + 1-(5'-Phosphoribosyl)-5-amino-4-imidazolecarboxamide <=> Tetrahydrofolate + 1-(5'-Phosphoribosyl)-5-formamido-4-imidazolecarboxamide (R04560, EC 2.1.2.3). Catalysed by phosphoribosylaminoimidazolecarboxamide formyltransferase / IMP cyclohydrolase: atic.
(2S,3S)-3-Hydroxy-2-methylbutanoyl-CoA <=> 2-Methylacetoacetyl-CoA. (2S,3S)-3-Hydroxy-2-methylbutanoyl-CoA + NAD+ <=> 2-Methylacetoacetyl-CoA + NADH + H+ (R04203, EC 1.1.1.178, 1.1.1.35). Catalysed by 3-hydroxyacyl-CoA dehydrogenase: hadh; enoyl-CoA hydratase / 3-hydroxyacyl-CoA dehydrogenase / 3,2-trans-enoyl-CoA isomerase: ehhadh; 3-hydroxyacyl-CoA dehydrogenase / 3-hydroxy-2-methylbutyryl-CoA dehydrogenase: hsd17b10 (135234367).
(2S,3S)-3-Hydroxy-2-methylbutanoyl-CoA <=> 2-Methylbut-2-enoyl-CoA. (2S,3S)-3-Hydroxy-2-methylbutanoyl-CoA <=> 2-Methylbut-2-enoyl-CoA + H2O (R04204, EC 4.2.1.17). Catalysed by enoyl-CoA hydratase: echs1; enoyl-CoA hydratase / 3-hydroxyacyl-CoA dehydrogenase / 3,2-trans-enoyl-CoA isomerase: ehhadh; enoyl-CoA hydratase / long-chain 3-hydroxyacyl-CoA dehydrogenase: hadhaa.
Lathosterol <=> 7-Dehydrocholesterol. Lathosterol + 2 Ferrocytochrome b5 + Oxygen + 2 H+ <=> 7-Dehydrocholesterol + 2 Ferricytochrome b5 + 2 H2O (R07215, EC 1.14.19.20). Catalysed by Delta7-sterol 5-desaturase: sc5d.
1,7-Dimethylxanthine <=> 1,7-Dimethyluric acid. 1,7-Dimethylxanthine + Oxygen + H2O <=> 1,7-Dimethyluric acid + Hydrogen peroxide (R07977, EC 1.17.3.2). Catalysed by xanthine dehydrogenase/oxidase: xdh (135239412).
alpha-D-Glucose <=> alpha-D-Glucose 6-phosphate. alpha-D-Glucose + ADP <=> alpha-D-Glucose 6-phosphate + AMP (R09085, EC 2.7.1.147). Catalysed by ADP-dependent glucokinase: adpgk, adpgk2.
Very-long-chain (3R)-3-hydroxyacyl-CoA <=> Very-long-chain 3-oxoacyl-CoA. Very-long-chain (3R)-3-hydroxyacyl-CoA + NADP+ <=> Very-long-chain 3-oxoacyl-CoA + NADPH + H+ (R10826, EC 1.1.1.330). Catalysed by 17beta-estradiol 17-dehydrogenase / very-long-chain 3-oxoacyl-CoA reductase: hsd17b12a (135242691), hsd20b2 (135263356).
Very-long-chain (3R)-3-hydroxyacyl-CoA <=> Very-long-chain trans-2,3-dehydroacyl-CoA. Very-long-chain (3R)-3-hydroxyacyl-CoA <=> Very-long-chain trans-2,3-dehydroacyl-CoA + H2O (R10827, EC 4.2.1.134). Catalysed by very-long-chain (3R)-3-hydroxyacyl-CoA dehydratase: 135240463, hacd3 (135242574), hacd2 (135251837), hacd1 (135253513), hacd4 (135259484).
Very-long-chain trans-2,3-dehydroacyl-CoA <=> Very-long-chain acyl-CoA. Very-long-chain acyl-CoA + NADP+ <=> Very-long-chain trans-2,3-dehydroacyl-CoA + NADPH + H+ (R10828, EC 1.3.1.93). Catalysed by very-long-chain enoyl-CoA reductase: tecrb (135248660), tecrl2a (135253223).
UDP-glucose <=> D-Glucose 1-phosphate. UDP-glucose + H2O <=> UMP + D-Glucose 1-phosphate (R00287, EC 3.6.1.9). Catalysed by ectonucleotide pyrophosphatase/phosphodiesterase family member 1/3: 135256461, enpp1 (135257756).
UDP-glucose <=> D-Glucose 1-phosphate. UTP + D-Glucose 1-phosphate <=> Diphosphate + UDP-glucose (R00289, EC 2.7.7.9). Catalysed by UTP--glucose-1-phosphate uridylyltransferase: 135244182, ugp2b (135245274).
UDP-glucose <=> Amylose. UDP-glucose + Amylose <=> UDP + Amylose (R00292, EC 2.4.1.11). Catalysed by glycogen synthase: gys1 (135243079), 135248043, gys2 (135259160); glycogenin: gyg2 (135241071), gyg1b (135253252), gyg1a (135256677).
D-Fructose <=> D-Fructose 6-phosphate. ATP + D-Fructose <=> ADP + D-Fructose 6-phosphate (R00760, EC 2.7.1.1). Catalysed by hexokinase: hk2.
Sucrose <=> D-Fructose. Sucrose + H2O <=> D-Fructose + D-Glucose (R00801, EC 3.2.1.20). Catalysed by maltase-glucoamylase: si (135236084); lysosomal alpha-glucosidase: gaa (135244168), gaa2 (135248172); neutral alpha-glucosidase C: ganc (135241757).
(S)-3-Methyl-2-oxopentanoic acid + Enzyme N6-(lipoyl)lysine <=> [Dihydrolipoyllysine-residue (2-methylpropanoyl)transferase] S-(2-methylbutanoyl)dihydrolipoyllysine + CO2 (R04225, EC 1.2.4.4). Catalysed by 2-oxoisovalerate dehydrogenase E1 component subunit alpha: bckdha (135235543), 135263967; 2-oxoisovalerate dehydrogenase E1 component subunit beta: bckdhb (135258837).
Episterol + 2 Ferrocytochrome b5 + Oxygen + 2 H+ <=> 5,7,24(28)-Ergostatrienol + 2 Ferricytochrome b5 + 2 H2O (R07505). Catalysed by Delta7-sterol 5-desaturase: sc5d.
Enzyme N6-(dihydrolipoyl)lysine + NAD+ <=> Enzyme N6-(lipoyl)lysine + NADH + H+ (R07618, EC 1.8.1.4). Catalysed by dihydrolipoyl dehydrogenase: dldh.

[Other genes on the map]
pdhx (135241512): dihydrolipoamide dehydrogenase-binding protein of pyruvate dehydrogenase complex [K13997]
bpnt2 (135253543): Golgi-resident PAP phosphatase [K15759; EC 3.1.3.7]
135260483: Golgi-resident PAP phosphatase [K15759; EC 3.1.3.7]

[Modules complete in this genome]
C10-C20 isoprenoid biosynthesis, non-plant eukaryotes (M00367)
C5 isoprenoid biosynthesis, mevalonate pathway (M00095)
Heme biosynthesis, animals and fungi, glycine => heme (M00868)
